Propanoate metabolism in Sphingobium chlorophenolicum L-1
Subsystem of KBase model GCF_000147835.2, a genome-scale metabolic model of Sphingobium chlorophenolicum L-1. It holds 4 reactions and 4 genes.
The model file names no subsystems; reactions are grouped by the subsystem or pathway that their identifiers have in BiGG, VMH, KEGG or MetaCyc, so a group may be only a fragment of its pathway.

1. 2-Methyl-3-oxopropanoate:NAD+ oxidoreductase (CoA-propanoylating) (rxn00671_c0), EC 1.2.1.27
   NAD + CoA + 3-Oxo-2-methylpropanoate <-> NADH + CO2 + Propionyl-CoA  (cytosol)
   Genes: SPHCH_RS16770
   KEGG R00922

2. Propanoate:CoA ligase (ADP-forming) (rxn00669_c0), EC 6.2.1.13
   ATP + CoA + Propionate <-> ADP + Phosphate + Propionyl-CoA  (cytosol)
   Genes: SPHCH_RS18510 and SPHCH_RS16420 and SPHCH_RS10175
   KEGG R00920

3. ATP:propanoate adenylyltransferase (rxn00986_c0), EC 6.2.1.1, 6.2.1.17
   PPi + Propionyladenylate -> ATP + Propionate  (cytosol)
   Genes: SPHCH_RS18510 and SPHCH_RS10175
   KEGG R01354

4. Propionyladenylate:CoA propionyltransferase (rxn00675_c0), EC 6.2.1.1, 6.2.1.17
   CoA + Propionyladenylate -> AMP + H+ + Propionyl-CoA  (cytosol)
   Genes: SPHCH_RS18510 and SPHCH_RS10175
   KEGG R00926